One subsystem of iECBD_1354 (pascalaldo/bigg_models_data), a genome-scale metabolic model of an organism or community that the file does not name: 22 reactions and 24 genes.

- ATP + L-Alanine + tRNA(Ala) -> L-Alanyl-tRNA(Ala) + AMP + Diphosphate in the cytosol. Alanyl-tRNA synthetase (EC 6.1.1.7), encoded by ECBD_1028.
- ATP + L-Arginine + tRNA(Arg) -> L-Arginyl-tRNA(Arg) + AMP + Diphosphate in the cytosol. Arginyl-tRNA synthetase (EC 6.1.1.19), encoded by ECBD_1762.
- tRNA(Asn) + L-Asparagine + ATP -> Diphosphate + L-Asparaginyl-tRNA(Asn) + AMP in the cytosol. Asparaginyl-tRNA synthetase (EC 6.1.1.22), encoded by ECBD_2665.
- tRNA(Asp) + ATP + L-Aspartate -> Diphosphate + AMP + L-Aspartyl-tRNA(Asp) in the cytosol. Aspartyl-tRNA synthetase (EC 6.1.1.12, 6.1.1.23), encoded by ECBD_1772.
- L-Cysteine + ATP + tRNA(Cys) -> Diphosphate + AMP + L-Cysteinyl-tRNA(Cys) in the cytosol. Cysteinyl-tRNA synthetase (EC 6.1.1.15, 6.1.1.16), encoded by ECBD_3132.
- tRNA(Gln) + L-Glutamine + ATP -> Diphosphate + L-Glutaminyl-tRNA(Gln) + AMP in the cytosol. Glutaminyl-tRNA synthetase (EC 6.1.1.18), encoded by ECBD_2981.
- ATP + Glycine + tRNA(Gly) -> AMP + Glycyl-tRNA(Gly) + Diphosphate in the cytosol. Glycyl-tRNA synthetase (EC 6.1.1.14), encoded by ECBD_0176 and ECBD_0175.
- L-Histidine + ATP + tRNA(His) -> AMP + L-Histidyl-tRNA(His) + Diphosphate in the cytosol. Histidyl-tRNA synthetase (EC 6.1.1.21), encoded by ECBD_1172.
- L-Isoleucine + tRNA(Ile) + ATP -> Diphosphate + AMP + L-Isoleucyl-tRNA(Ile) in the cytosol. Isoleucyl-tRNA synthetase (EC 6.1.1.5), encoded by ECBD_3590.
- tRNA(Leu) + ATP + L-Leucine -> Diphosphate + AMP + L-Leucyl-tRNA(Leu) in the cytosol. Leucyl-tRNA synthetase (EC 6.1.1.4), encoded by ECBD_3009.
- tRNA(Lys) + ATP + L-Lysine -> AMP + Diphosphate + L-Lysine-tRNA (Lys) in the cytosol. Lysyl-tRNA synthetase (EC 6.1.1.6), encoded by ECBD_3901 or ECBD_0847.
- tRNA(Met) + L-Methionine + ATP -> Diphosphate + AMP + L-Methionyl-tRNA (Met) in the cytosol. Methionyl-tRNA synthetase (EC 6.1.1.10), encoded by ECBD_1544.
- 10-Formyltetrahydrofolate + L-Methionyl-tRNA (Met) -> 5,6,7,8-Tetrahydrofolate + N-Formylmethionyl-tRNA + H+ in the cytosol. Methionyl-tRNA formyltransferase (EC 2.1.2.9), encoded by ECBD_0464.
- tRNA(Phe) + ATP + L-Phenylalanine -> L-Phenylalanyl-tRNA(Phe) + Diphosphate + AMP in the cytosol. Phenylalanyl-tRNA synthetase (EC 6.1.1.20), encoded by ECBD_1932 and ECBD_1931.
- L-Proline + ATP + tRNA(Pro) -> L-Prolyl-tRNA(Pro) + AMP + Diphosphate in the cytosol. Prolyl-tRNA synthetase (EC 6.1.1.15), encoded by ECBD_3424.
- ATP + L-Serine + tRNA(Ser) -> AMP + Diphosphate + L-Seryl-tRNA(Ser) in the cytosol. Seryl-tRNA synthetase (EC 6.1.1.11), encoded by ECBD_2702.
- ATP + L-Serine + tRNA(SeCys) -> L-Seryl-tRNA(Sec) + AMP + Diphosphate in the cytosol. Seryl-tRNA synthetase (selenocystein) (EC 6.1.1.11), encoded by ECBD_2702.
- L-Seryl-tRNA(Sec) + Selenophosphate -> L-Selenocysteinyl-tRNA(Sec) + Phosphate + H+ in the cytosol. selenocysteine synthase (EC 2.9.1.1), encoded by ECBD_0139.
- tRNA(Thr) + ATP + L-Threonine -> L-Threonyl-tRNA(Thr) + Diphosphate + AMP in the cytosol. Threonyl-tRNA synthetase (EC 6.1.1.3), encoded by ECBD_1926.
- ATP + L-Tryptophan + tRNA(Trp) -> AMP + Diphosphate + L-Tryptophanyl-tRNA(Trp) in the cytosol. Tryptophanyl-tRNA synthetase (EC 6.1.1.2), encoded by ECBD_0363.
- L-Tyrosine + tRNA(Tyr) + ATP -> L-Tyrosyl-tRNA(Tyr) + Diphosphate + AMP in the cytosol. tyrosyl-tRNA synthetase (EC 6.1.1.1), encoded by ECBD_2006.
- L-Valine + ATP + tRNA(Val) -> L-Valyl-tRNA(Val) + AMP + Diphosphate in the cytosol. Valyl-tRNA synthetase (EC 6.1.1.9), encoded by ECBD_3778.

Genes: ECBD_1028, ECBD_1762, ECBD_2665, ECBD_1772, ECBD_3132, ECBD_0464, ECBD_2981, ECBD_0176, ECBD_0175, ECBD_1172, ECBD_3590, ECBD_3009, ECBD_3901, ECBD_0847, ECBD_1544, ECBD_1932, ECBD_1931, ECBD_3424, ECBD_0139, ECBD_2702, ECBD_1926, ECBD_0363, ECBD_2006, ECBD_3778

Subsystem: tRNA Charging